Cardiolipin Biosynthesis CL(i-12:0/a-15:0/a-15:0/i-12:0)[rac] (SMP0591788)

Organism: Rattus norvegicus
Category: Metabolite Pathway / Metabolic
Propagated by homology from SMP0362599

Description:
Cardiolipin (CL) is an important component of the inner mitochondrial membrane where it constitutes about 20% of the total lipid composition. It is essential for the optimal function of numerous enzymes that are involved in mitochondrial energy metabolism (Wikipedia). Cardiolipin biosynthesis occurs mainly in the mitochondria, but there also exists an alternative synthesis route for CDP-diacylglycerol that takes place in the endoplasmic reticulum. This second route may supplement this pathway. All membrane-localized enzymes are coloured dark green in the image. First, dihydroxyacetone phosphate (or glycerone phosphate) from glycolysis is used by the cytosolic enzyme glycerol-3-phosphate dehydrogenase [NAD(+)] to synthesize sn-glycerol 3-phosphate. Second, the mitochondrial outer membrane enzyme glycerol-3-phosphate acyltransferase esterifies an acyl-group to the sn-1 position of sn-glycerol 3-phosphate to form 1-acyl-sn-glycerol 3-phosphate (lysophosphatidic acid or LPA). Third, the enzyme 1-acyl-sn-glycerol-3-phosphate acyltransferase converts LPA into phosphatidic acid (PA or 1,2-diacyl-sn-glycerol 3-phosphate) by esterifying an acyl-group to the sn-2 position of the glycerol backbone. PA is then transferred to the inner mitochondrial membrane to continue cardiolipin synthesis. Fourth, magnesium-dependent phosphatidate cytidylyltransferase catalyzes the conversion of PA into CDP-diacylglycerol. Fifth, CDP-diacylglycerol--glycerol-3-phosphate 3-phosphatidyltransferase synthesizes phosphatidylglycerophosphate (PGP). Sixth, phosphatidylglycerophosphatase and protein-tyrosine phosphatase dephosphorylates PGP to form phosphatidylglycerol (PG). Last, cardiolipin synthase catalyzes the synthesis of cardiolipin by transferring a phosphatidyl group from a second CDP-diacylglycerol to PG. It requires a divalent metal cation cofactor.

References:
PMID 15057822, PMID 22673903, PMID 15489334, PMID 15632090